A KEGG organism pathway
Organism: Sphingopyxis sp. QXT-31 (Prokaryotes > Bacteria > Alphaproteobacteria > Sphingopyxis) (part 1 of 2)
Projected from a reference pathway through KEGG orthologs, so not all of it need apply to this organism.

## Reaction sequence 1 (genes listed for only part of it)
Step 1: D-Fructose 6-phosphate + D-Glyceraldehyde 3-phosphate <=> D-Erythrose 4-phosphate + D-Xylulose 5-phosphate (R01067, EC 2.2.1.1). Catalysed by transketolase: BWQ93_04950.
Step 2: D-Erythrose 4-phosphate + D-Fructose 6-phosphate <=> Sedoheptulose 7-phosphate + D-Glyceraldehyde 3-phosphate. Sedoheptulose 7-phosphate + D-Glyceraldehyde 3-phosphate <=> D-Erythrose 4-phosphate + D-Fructose 6-phosphate (R08575, EC 2.2.1.2). Catalysed by transaldolase: BWQ93_10910.
Step 3: Sedoheptulose 7-phosphate + D-Glyceraldehyde 3-phosphate <=> D-Ribose 5-phosphate + D-Xylulose 5-phosphate (R01641, EC 2.2.1.1). Catalysed by transketolase: BWQ93_04950.
Step 4: D-Xylulose 5-phosphate <=> D-Ribulose 5-phosphate. D-Ribulose 5-phosphate <=> D-Xylulose 5-phosphate (R01529, EC 5.1.3.1). Catalysed by ribulose-phosphate 3-epimerase: BWQ93_18215.
Step 5: D-Ribulose 5-phosphate <=> D-Ribose 5-phosphate. Reaction R01056. No gene is listed for this step.

## Reaction sequence 2
Step 1: Phosphoenolpyruvate + CO2 <=> Oxaloacetate. Orthophosphate + Oxaloacetate <=> H2O + Phosphoenolpyruvate + CO2 (R00345, EC 4.1.1.31). Catalysed by phosphoenolpyruvate carboxylase: BWQ93_14655.
Step 2: Oxaloacetate <=> (S)-Malate. (S)-Malate + NAD+ <=> Oxaloacetate + NADH + H+ (R00342, EC 1.1.1.37). Catalysed by malate dehydrogenase: BWQ93_11265.

## Reaction sequence 3
Step 1: (S)-Malate <=> Pyruvate + CO2. (S)-Malate + NADP+ <=> Pyruvate + CO2 + NADPH + H+ (R00216, EC 1.1.1.40). Catalysed by malate dehydrogenase (oxaloacetate-decarboxylating)(NADP+): BWQ93_16215.
Step 2: Pyruvate <=> Phosphoenolpyruvate. ATP + Pyruvate + Orthophosphate <=> AMP + Phosphoenolpyruvate + Diphosphate (R00206, EC 2.7.9.1). Catalysed by pyruvate, orthophosphate dikinase: BWQ93_01565.

## Reaction sequence 4 (genes listed for only part of it)
Step 1: Acetyl-CoA <=> Pyruvate. 2 Reduced ferredoxin + Acetyl-CoA + CO2 + 2 H+ <=> 2 Oxidized ferredoxin + Pyruvate + CoA (R01196, EC 1.2.7.11). Catalysed by 2-oxoglutarate/2-oxoacid ferredoxin oxidoreductase subunit alpha: BWQ93_06555; 2-oxoglutarate/2-oxoacid ferredoxin oxidoreductase subunit beta: BWQ93_06550.
Step 2: Pyruvate <=> Phosphoenolpyruvate. Reaction R00206 (BWQ93_01565), as in step 2 of reaction sequence 3.
Step 3: Phosphoenolpyruvate <=> Oxaloacetate. Reaction R00345 (BWQ93_14655), as in step 1 of reaction sequence 2.
Step 4: Oxaloacetate <=> (S)-Malate. Reaction R00342 (BWQ93_11265), as in step 2 of reaction sequence 2.
Step 5: (S)-Malate <=> Fumarate. (S)-Malate <=> Fumarate + H2O (R01082, EC 4.2.1.2). Catalysed by fumarate hydratase, class I: BWQ93_12955; fumarate hydratase, class II: BWQ93_14350.
Step 6: Fumarate <=> Succinate. Quinone + Succinate <=> Hydroquinone + Fumarate (R02164, EC 1.3.5.1). Catalysed by succinate dehydrogenase flavoprotein subunit: BWQ93_12520; succinate dehydrogenase iron-sulfur subunit: BWQ93_11305; succinate dehydrogenase cytochrome b subunit: BWQ93_12530; succinate dehydrogenase membrane anchor subunit: BWQ93_12525.
Step 7: Succinate <=> Succinyl-CoA. ATP + Succinate + CoA <=> ADP + Orthophosphate + Succinyl-CoA (R00405, EC 6.2.1.5). Catalysed by succinyl-CoA synthetase alpha subunit: BWQ93_11250; succinyl-CoA synthetase beta subunit: BWQ93_12900.
Step 8: Succinyl-CoA <=> 2-Oxoglutarate. 2 Reduced ferredoxin + Succinyl-CoA + CO2 + 2 H+ <=> 2 Oxidized ferredoxin + 2-Oxoglutarate + CoA (R01197, EC 1.2.7.11, 1.2.7.3). Catalysed by 2-oxoglutarate/2-oxoacid ferredoxin oxidoreductase subunit alpha: BWQ93_06555; 2-oxoglutarate/2-oxoacid ferredoxin oxidoreductase subunit beta: BWQ93_06550.
Step 9: 2-Oxoglutarate <=> Isocitrate. Isocitrate + NADP+ <=> 2-Oxoglutarate + CO2 + NADPH + H+ (R00267, EC 1.1.1.42). Catalysed by isocitrate dehydrogenase: BWQ93_10205.
Step 10: Isocitrate <=> cis-Aconitate. Isocitrate <=> cis-Aconitate + H2O (R01900, EC 4.2.1.3). Catalysed by aconitate hydratase A / 2-methylisocitrate dehydratase: BWQ93_18460.
Step 11: cis-Aconitate <=> Citrate. Citrate <=> cis-Aconitate + H2O (R01325, EC 4.2.1.3). Catalysed by aconitate hydratase A / 2-methylisocitrate dehydratase: BWQ93_18460.
Step 12: Citrate <=> (3S)-Citryl-CoA. Reaction R01322. No gene is listed for this step.
Step 13: (3S)-Citryl-CoA <=> Oxaloacetate + Acetyl-CoA. Reaction R00354. No gene is listed for this step.

## Reaction sequence 5 (genes listed for only part of it)
Step 1: CO2 + D-Ribulose 1,5-bisphosphate <=> 3-Phospho-D-glycerate. Reaction R00024. No gene is listed for this step.
Step 2: 3-Phospho-D-glycerate <=> 3-Phospho-D-glyceroyl phosphate. ATP + 3-Phospho-D-glycerate <=> ADP + 3-Phospho-D-glyceroyl phosphate (R01512, EC 2.7.2.3). Catalysed by phosphoglycerate kinase: BWQ93_04960.
Step 3: 3-Phospho-D-glyceroyl phosphate <=> D-Glyceraldehyde 3-phosphate. D-Glyceraldehyde 3-phosphate + Orthophosphate + NAD+ <=> 3-Phospho-D-glyceroyl phosphate + NADH + H+ (R01061, EC 1.2.1.12). Catalysed by glyceraldehyde 3-phosphate dehydrogenase (phosphorylating): BWQ93_04955.
Step 4: D-Glyceraldehyde 3-phosphate <=> Glycerone phosphate (R01015, EC 5.3.1.1). Catalysed by triosephosphate isomerase (TIM): BWQ93_07690.
Step 5: D-Glyceraldehyde 3-phosphate + Glycerone phosphate <=> D-Fructose 1,6-bisphosphate. D-Fructose 1,6-bisphosphate <=> Glycerone phosphate + D-Glyceraldehyde 3-phosphate (R01068, EC 4.1.2.13). Catalysed by fructose-bisphosphate aldolase, class I: BWQ93_04970.
Step 6: D-Fructose 1,6-bisphosphate <=> D-Fructose 6-phosphate. D-Fructose 1,6-bisphosphate + H2O <=> D-Fructose 6-phosphate + Orthophosphate (R00762, EC 3.1.3.11). Catalysed by fructose-1,6-bisphosphatase II / sedoheptulose-1,7-bisphosphatase: BWQ93_16760.
Step 7: D-Fructose 6-phosphate + D-Glyceraldehyde 3-phosphate <=> D-Erythrose 4-phosphate + D-Xylulose 5-phosphate. Reaction R01067 (BWQ93_04950), as in step 1 of reaction sequence 1.
Step 8: D-Erythrose 4-phosphate + Glycerone phosphate <=> Sedoheptulose 1,7-bisphosphate. Sedoheptulose 1,7-bisphosphate <=> Glycerone phosphate + D-Erythrose 4-phosphate (R01829, EC 4.1.2.13). Catalysed by fructose-bisphosphate aldolase, class I: BWQ93_04970.
Step 9: From the product of step 7: D-Erythrose 4-phosphate + D-Fructose 6-phosphate <=> Sedoheptulose 7-phosphate + D-Glyceraldehyde 3-phosphate. Reaction R08575 (BWQ93_10910), as in step 2 of reaction sequence 1.
Step 10: From the product of step 8: Sedoheptulose 1,7-bisphosphate <=> Sedoheptulose 7-phosphate. Sedoheptulose 1,7-bisphosphate + H2O <=> Sedoheptulose 7-phosphate + Orthophosphate (R01845, EC 3.1.3.11, 3.1.3.37). Catalysed by fructose-1,6-bisphosphatase II / sedoheptulose-1,7-bisphosphatase: BWQ93_16760.
Step 11: Sedoheptulose 7-phosphate + D-Glyceraldehyde 3-phosphate <=> D-Ribose 5-phosphate + D-Xylulose 5-phosphate. Reaction R01641 (BWQ93_04950), as in step 3 of reaction sequence 1.
Step 12: D-Ribose 5-phosphate <=> D-Ribulose 5-phosphate. Reaction R01056. No gene is listed for this step.
Step 13: From the product of step 11: D-Xylulose 5-phosphate <=> D-Ribulose 5-phosphate. Reaction R01529 (BWQ93_18215), as in step 4 of reaction sequence 1.
Step 14: D-Ribulose 5-phosphate <=> D-Ribulose 1,5-bisphosphate. Reaction R01523. No gene is listed for this step.

## Reaction sequence 6 (genes listed for only part of it)
Step 1: beta-D-Glucose 6-phosphate <=> D-Glucono-1,5-lactone 6-phosphate. beta-D-Glucose 6-phosphate + NADP+ <=> D-Glucono-1,5-lactone 6-phosphate + NADPH + H+ (R02736, EC 1.1.1.363, 1.1.1.49). Catalysed by glucose-6-phosphate 1-dehydrogenase: BWQ93_19000. Alternatively: beta-D-Glucose 6-phosphate + NAD+ <=> D-Glucono-1,5-lactone 6-phosphate + NADH + H+ (R10907, EC 1.1.1.363). Catalysed by glucose-6-phosphate 1-dehydrogenase: BWQ93_19000.
Step 2: D-Glucono-1,5-lactone 6-phosphate <=> 6-Phospho-D-gluconate. Reaction R02035. No gene is listed for this step.
Step 3: 6-Phospho-D-gluconate <=> D-Ribulose 5-phosphate. Reaction R01528 or R10221. No gene is listed for this step.
Step 4: D-Ribulose 5-phosphate <=> D-Xylulose 5-phosphate. Reaction R01529 (BWQ93_18215), as in step 4 of reaction sequence 1.
Step 5: From the product of step 3: D-Ribulose 5-phosphate <=> D-Ribose 5-phosphate. Reaction R01056. No gene is listed for this step.
Step 6: D-Ribose 5-phosphate + D-Xylulose 5-phosphate <=> Sedoheptulose 7-phosphate + D-Glyceraldehyde 3-phosphate. Reaction R01641 (BWQ93_04950), as in step 3 of reaction sequence 1.
Step 7: Sedoheptulose 7-phosphate + D-Glyceraldehyde 3-phosphate <=> D-Erythrose 4-phosphate + D-Fructose 6-phosphate. Reaction R08575 (BWQ93_10910), as in step 2 of reaction sequence 1.
Step 8: D-Erythrose 4-phosphate + D-Xylulose 5-phosphate <=> D-Fructose 6-phosphate + D-Glyceraldehyde 3-phosphate. Reaction R01067 (BWQ93_04950), as in step 1 of reaction sequence 1.
Step 9: D-Fructose 6-phosphate <=> alpha-D-Glucose 6-phosphate. alpha-D-Glucose 6-phosphate <=> D-Fructose 6-phosphate (R13199, EC 5.3.1.9). Catalysed by glucose-6-phosphate isomerase: BWQ93_07410.
Step 10: alpha-D-Glucose 6-phosphate <=> beta-D-Glucose 6-phosphate (R02739, EC 5.3.1.9). Catalysed by glucose-6-phosphate isomerase: BWQ93_07410.

## Reaction sequence 7 (genes listed for only part of it)
Step 1: Acetyl-CoA <=> Acetoacetyl-CoA. 2 Acetyl-CoA <=> CoA + Acetoacetyl-CoA (R00238, EC 2.3.1.16, 2.3.1.9). Catalysed by acetyl-CoA C-acetyltransferase: BWQ93_03765, BWQ93_07195, BWQ93_08500, BWQ93_08505, BWQ93_10835, BWQ93_10920, BWQ93_11480, BWQ93_14320, BWQ93_19065.
Step 2: Acetoacetyl-CoA <=> (R)-3-Hydroxybutanoyl-CoA. (R)-3-Hydroxybutanoyl-CoA + NADP+ <=> Acetoacetyl-CoA + NADPH + H+ (R01977, EC 1.1.1.36). Catalysed by acetoacetyl-CoA reductase: BWQ93_17925.
Step 3: (R)-3-Hydroxybutanoyl-CoA <=> Crotonoyl-CoA. Reaction R03027. No gene is listed for this step.
Step 4: Crotonoyl-CoA <=> (2S)-Ethylmalonyl-CoA. Reaction R09291. No gene is listed for this step.
Step 5: (2S)-Ethylmalonyl-CoA <=> (2R)-Ethylmalonyl-CoA (R09979, EC 5.1.99.1). Catalysed by methylmalonyl-CoA/ethylmalonyl-CoA epimerase: BWQ93_07370.
Step 6: (2R)-Ethylmalonyl-CoA <=> (2S)-Methylsuccinyl-CoA. Reaction R09292. No gene is listed for this step.
Step 7: (2S)-Methylsuccinyl-CoA <=> 2-Methylfumaryl-CoA. (2S)-Methylsuccinyl-CoA + Electron-transferring flavoprotein <=> 2-Methylfumaryl-CoA + Reduced electron-transferring flavoprotein (R09293, EC 1.3.8.12). Catalysed by (2S)-methylsuccinyl-CoA dehydrogenase: BWQ93_00925.
Step 8: 2-Methylfumaryl-CoA <=> L-erythro-3-Methylmalyl-CoA. Reaction R05076. No gene is listed for this step.
Step 9: L-erythro-3-Methylmalyl-CoA <=> Propanoyl-CoA + Glyoxylate. Reaction R00934. No gene is listed for this step.
Step 10: Glyoxylate <=> L-Malyl-CoA. Reaction R00473. No gene is listed for this step.
Step 11: L-Malyl-CoA <=> (S)-Malate. L-Malyl-CoA + H2O <=> (S)-Malate + CoA (R10612, EC 3.1.2.30). Catalysed by (3S)-malyl-CoA thioesterase: BWQ93_11140.
Step 12: From the product of step 9: Propanoyl-CoA <=> (S)-Methylmalonyl-CoA. ATP + Propanoyl-CoA + HCO3- <=> ADP + Orthophosphate + (S)-Methylmalonyl-CoA (R01859, EC 6.4.1.3). Catalysed by propionyl-CoA carboxylase alpha subunit: BWQ93_07335; propionyl-CoA carboxylase beta subunit: BWQ93_07380.
Step 13: (S)-Methylmalonyl-CoA <=> (R)-Methylmalonyl-CoA. (R)-Methylmalonyl-CoA <=> (S)-Methylmalonyl-CoA (R02765, EC 5.1.99.1). Catalysed by methylmalonyl-CoA/ethylmalonyl-CoA epimerase: BWQ93_07370.
Step 14: (R)-Methylmalonyl-CoA <=> Succinyl-CoA (R00833, EC 5.4.99.2). Catalysed by methylmalonyl-CoA mutase: BWQ93_07360.

## Reaction sequence 8
Step 1: Sulfate <=> Adenylyl sulfate. ATP + Sulfate <=> Diphosphate + Adenylyl sulfate (R00529, EC 2.7.7.4). Catalysed by bifunctional enzyme CysN/CysC: BWQ93_05155; sulfate adenylyltransferase subunit 2: BWQ93_05150.
Step 2: Adenylyl sulfate <=> 3'-Phosphoadenylyl sulfate. ATP + Adenylyl sulfate <=> ADP + 3'-Phosphoadenylyl sulfate (R00509, EC 2.7.1.25). Catalysed by bifunctional enzyme CysN/CysC: BWQ93_05155.
Step 3: 3'-Phosphoadenylyl sulfate <=> Sulfite. Thioredoxin + 3'-Phosphoadenylyl sulfate <=> Thioredoxin disulfide + Sulfite + Adenosine 3',5'-bisphosphate (R02021, EC 1.8.4.8). Catalysed by phosphoadenosine phosphosulfate reductase: BWQ93_03695.
Step 4: Sulfite <=> Hydrogen sulfide. Hydrogen sulfide + 3 NADP+ + 3 H2O <=> Sulfite + 3 NADPH + 3 H+ (R00858, EC 1.8.1.2). Catalysed by sulfite reductase (NADPH) hemoprotein beta-component: BWQ93_03710.

## Reaction sequence 9 (genes listed for only part of it)
Step 1: D-Galacturonate <=> D-Tagaturonate (R01983, EC 5.3.1.12). Catalysed by glucuronate isomerase: BWQ93_09220.
Step 2: D-Tagaturonate <=> D-Altronate. Reaction R02555. No gene is listed for this step.
Step 3: D-Altronate <=> 2-Dehydro-3-deoxy-D-gluconate. D-Altronate <=> 2-Dehydro-3-deoxy-D-gluconate + H2O (R01540, EC 4.2.1.7). Catalysed by altronate hydrolase: BWQ93_09240.
Step 4: 2-Dehydro-3-deoxy-D-gluconate <=> 2-Dehydro-3-deoxy-6-phospho-D-gluconate. ATP + 2-Dehydro-3-deoxy-D-gluconate <=> ADP + 2-Dehydro-3-deoxy-6-phospho-D-gluconate (R01541, EC 2.7.1.45). Catalysed by 2-dehydro-3-deoxygluconokinase: BWQ93_09275, BWQ93_09860.
Step 5: 2-Dehydro-3-deoxy-6-phospho-D-gluconate <=> Pyruvate + D-Glyceraldehyde 3-phosphate. 2-Dehydro-3-deoxy-6-phospho-D-gluconate <=> D-Glyceraldehyde 3-phosphate + Pyruvate (R05605, EC 4.1.2.14). Catalysed by 2-dehydro-3-deoxyphosphogluconate aldolase / (4S)-4-hydroxy-2-oxoglutarate aldolase: BWQ93_19010.

## Reaction sequence 10 (genes listed for only part of it)
Step 1: S,S-Dimethyl-beta-propiothetin <=> 3-(Methylthio)propanoate. Reaction R10333. No gene is listed for this step.
Step 2: 3-(Methylthio)propanoate <=> 3-(Methylthio)propanoyl-CoA. ATP + 3-(Methylthio)propanoate + CoA <=> AMP + Diphosphate + 3-(Methylthio)propanoyl-CoA (R10820, EC 6.2.1.44). Catalysed by 3-(methylthio)propionyl---CoA ligase: BWQ93_06775, BWQ93_09185.
Step 3: 3-(Methylthio)propanoyl-CoA <=> 3-(Methylthio)acryloyl-CoA. 3-(Methylthio)propanoyl-CoA + Acceptor <=> 3-(Methylthio)acryloyl-CoA + Reduced acceptor (R11130, EC 1.3.99.41). Catalysed by 3-(methylsulfanyl)propanoyl-CoA dehydrogenase: BWQ93_06495, BWQ93_11845.
Step 4: 3-(Methylthio)acryloyl-CoA <=> Methanethiol + Acetaldehyde. Reaction R10936. No gene is listed for this step.

## Further reactions
Acetyl-CoA <=> Malonyl-CoA. ATP + Acetyl-CoA + HCO3- <=> ADP + Orthophosphate + Malonyl-CoA (R00742, EC 6.4.1.2). Catalysed by acetyl-CoA carboxylase, biotin carboxylase subunit: BWQ93_08840; acetyl-CoA carboxylase carboxyl transferase subunit alpha: BWQ93_10810; acetyl-CoA carboxylase carboxyl transferase subunit beta: BWQ93_06405; acetyl-CoA carboxylase biotin carboxyl carrier protein: BWQ93_08845.
3-Hydroxypropionyl-CoA <=> Propenoyl-CoA. 3-Hydroxypropionyl-CoA <=> Propenoyl-CoA + H2O (R03045, EC 4.2.1.17). Catalysed by enoyl-CoA hydratase: BWQ93_14740.
2-Methylfumaryl-CoA <=> 3-Methylfumaryl-CoA (R09283, EC 5.4.1.3). Catalysed by 2-methylfumaryl-CoA isomerase: BWQ93_19060.
3-Methylfumaryl-CoA <=> (3S)-Citramalyl-CoA. 3-Methylfumaryl-CoA + H2O <=> (3S)-Citramalyl-CoA (R09282, EC 4.2.1.153). Catalysed by 3-methylfumaryl-CoA hydratase: BWQ93_19320.
4-Hydroxybutyryl-CoA <=> Crotonoyl-CoA. 4-Hydroxybutyryl-CoA <=> Crotonoyl-CoA + H2O (R10782, EC 4.2.1.120). Catalysed by 4-hydroxybutyryl-CoA dehydratase / vinylacetyl-CoA-Delta-isomerase: BWQ93_08330.
Crotonoyl-CoA <=> (S)-3-Hydroxybutanoyl-CoA. (S)-3-Hydroxybutanoyl-CoA <=> Crotonoyl-CoA + H2O (R03026, EC 4.2.1.17). Catalysed by enoyl-CoA hydratase: BWQ93_14740.
(S)-3-Hydroxybutanoyl-CoA <=> Acetoacetyl-CoA. (S)-3-Hydroxybutanoyl-CoA + NAD+ <=> Acetoacetyl-CoA + NADH + H+ (R01975, EC 1.1.1.35). Catalysed by 3-hydroxyacyl-CoA dehydrogenase: BWQ93_14725.
2-Hydroxymuconate <=> gamma-Oxalocrotonate (R03966, EC 5.3.2.6). Catalysed by 4-oxalocrotonate tautomerase: BWQ93_14175.
2-Hydroxy-2,4-pentadienoate <=> 4-Hydroxy-2-oxopentanoate. 2-Hydroxy-2,4-pentadienoate + H2O <=> 4-Hydroxy-2-oxopentanoate (R02601, EC 4.2.1.80). Catalysed by 2-keto-4-pentenoate hydratase: BWQ93_09230, BWQ93_09300, BWQ93_09865.
2-Hydroxy-5-methyl-cis,cis-muconate <=> 2-Oxo-5-methyl-cis-muconate (R05389, EC 5.3.2.6). Catalysed by 4-oxalocrotonate tautomerase: BWQ93_14175.
Oxaloacetate + Acetyl-CoA <=> Citrate. Citrate + CoA <=> Acetyl-CoA + H2O + Oxaloacetate (R00351, EC 2.3.3.1). Catalysed by citrate synthase: BWQ93_07760.
Isocitrate <=> Oxalosuccinate. Isocitrate + NADP+ <=> Oxalosuccinate + NADPH + H+ (R01899, EC 1.1.1.42). Catalysed by isocitrate dehydrogenase: BWQ93_10205.
Oxalosuccinate <=> 2-Oxoglutarate. Oxalosuccinate <=> 2-Oxoglutarate + CO2 (R00268, EC 1.1.1.42). Catalysed by isocitrate dehydrogenase: BWQ93_10205.
2-Oxoglutarate <=> L-Glutamate. L-Glutamate + NADP+ + H2O <=> 2-Oxoglutarate + Ammonia + NADPH + H+ (R00248, EC 1.4.1.13, 1.4.1.4). Catalysed by glutamate dehydrogenase (NADP+): BWQ93_16930; glutamate synthase (NADPH) large chain: BWQ93_09605; glutamate synthase (NADPH) small chain: BWQ93_09590.
5-Oxopentanoate <=> Glutarate. 5-Oxopentanoate + NAD+ + H2O <=> Glutarate + NADH + H+ (R02401, EC 1.2.1.20). Catalysed by succinate-semialdehyde dehydrogenase / glutarate-semialdehyde dehydrogenase: BWQ93_12395.
Glutarate <=> Glutaryl-CoA. Glutarate + Succinyl-CoA <=> Glutaryl-CoA + Succinate (R13035, EC 2.8.3.-). Catalysed by glutaryl-CoA transferase: BWQ93_15770.
Glutaryl-CoA <=> Crotonoyl-CoA. Glutaryl-CoA + Electron-transferring flavoprotein <=> Crotonoyl-CoA + Reduced electron-transferring flavoprotein + CO2 (R02488, EC 1.3.8.6). Catalysed by glutaryl-CoA dehydrogenase: BWQ93_15775.
L-Lysine <=> D-Lysine (R00460, EC 5.1.1.10). Catalysed by amino-acid racemase: BWQ93_08080.
L-2-Aminoadipate 6-semialdehyde <=> L-2-Aminoadipate (R13037). Catalysed by L-aminoadipate-semialdehyde dehydrogenase: BWQ93_10925.
Glycine <=> L-Serine. 5,10-Methylenetetrahydrofolate + Glycine + H2O <=> Tetrahydrofolate + L-Serine (R00945, EC 2.1.2.1). Catalysed by glycine hydroxymethyltransferase: glyA (BWQ93_03940).
Hydroxypyruvate <=> D-Glycerate. D-Glycerate + NAD+ <=> Hydroxypyruvate + NADH + H+ (R01388, EC 1.1.1.26). Catalysed by glyoxylate reductase: BWQ93_03745.
2-Phospho-D-glycerate <=> Phosphoenolpyruvate. 2-Phospho-D-glycerate <=> Phosphoenolpyruvate + H2O (R00658, EC 4.2.1.11). Catalysed by enolase 1/2/3: BWQ93_04080, BWQ93_06760.
trans-Cinnamate <=> cis-3-(3-Carboxyethenyl)-3,5-cyclohexadiene-1,2-diol. trans-Cinnamate + Oxygen + NADH + H+ <=> cis-3-(3-Carboxyethenyl)-3,5-cyclohexadiene-1,2-diol + NAD+ (R06783, EC 1.14.12.19). Catalysed by 3-phenylpropionate/trans-cinnamate dioxygenase ferredoxin reductase component: BWQ93_10240.
2-(1,2-Epoxy-1,2-dihydrophenyl)acetyl-CoA <=> 2-Oxepin-2(3H)-ylideneacetyl-CoA (R09837, EC 5.3.3.18). Catalysed by 2-(1,2-epoxy-1,2-dihydrophenyl)acetyl-CoA isomerase: BWQ93_03175, BWQ93_07150.
3-Oxo-5,6-dehydrosuberyl-CoA <=> 5-Carboxy-2-pentenoyl-CoA. 3-Oxo-5,6-dehydrosuberyl-CoA + CoA <=> 5-Carboxy-2-pentenoyl-CoA + Acetyl-CoA (R09839, EC 2.3.1.223). Catalysed by 2-(1,2-epoxy-1,2-dihydrophenyl)acetyl-CoA isomerase: BWQ93_03175, BWQ93_07150.
5-Carboxy-2-pentenoyl-CoA <=> (3S)-3-Hydroxyadipyl-CoA. 5-Carboxy-2-pentenoyl-CoA + H2O <=> (3S)-3-Hydroxyadipyl-CoA (R06942, EC 4.2.1.17). Catalysed by enoyl-CoA hydratase: BWQ93_14740.
(3S)-3-Hydroxyadipyl-CoA <=> 3-Oxoadipyl-CoA. (3S)-3-Hydroxyadipyl-CoA + NAD+ <=> 3-Oxoadipyl-CoA + NADH + H+ (R06941, EC 1.1.1.157). Catalysed by 3-hydroxybutyryl-CoA dehydrogenase: BWQ93_14615.
3-Oxoadipyl-CoA <=> Succinyl-CoA. Succinyl-CoA + Acetyl-CoA <=> CoA + 3-Oxoadipyl-CoA (R00829, EC 2.3.1.16). Catalysed by acetyl-CoA acyltransferase: BWQ93_11480, BWQ93_14320.
Acetate <=> Acetyl-CoA. ATP + Acetate + CoA <=> AMP + Diphosphate + Acetyl-CoA (R00235, EC 6.2.1.1). Catalysed by acetyl-CoA synthetase: BWQ93_10930.
10-Formyltetrahydrofolate <=> 5,10-Methenyltetrahydrofolate. 5,10-Methenyltetrahydrofolate + H2O <=> 10-Formyltetrahydrofolate + H+ (R01655, EC 3.5.4.9). Catalysed by methylenetetrahydrofolate dehydrogenase (NADP+) / methenyltetrahydrofolate cyclohydrolase: BWQ93_14570.
5,10-Methenyltetrahydrofolate <=> 5,10-Methylenetetrahydrofolate. 5,10-Methylenetetrahydrofolate + NADP+ <=> 5,10-Methenyltetrahydrofolate + NADPH (R01220, EC 1.5.1.5). Catalysed by methylenetetrahydrofolate dehydrogenase (NADP+) / methenyltetrahydrofolate cyclohydrolase: BWQ93_14570.
5,10-Methylenetetrahydrofolate <=> 5-Methyltetrahydrofolate. 5-Methyltetrahydrofolate + NAD+ <=> 5,10-Methylenetetrahydrofolate + NADH + H+ (R07168, EC 1.5.1.54). Catalysed by methylenetetrahydrofolate reductase (NADH): BWQ93_12010.
(2R)-3-Sulfolactate <=> 3-Sulfopyruvate. (2R)-3-Sulfolactate + NAD+ <=> 3-Sulfopyruvate + NADH + H+ (R07136, EC 1.1.1.37). Catalysed by malate dehydrogenase: BWQ93_11265.
L-Aspartate <=> 4-Phospho-L-aspartate. ATP + L-Aspartate <=> ADP + 4-Phospho-L-aspartate (R00480, EC 2.7.2.4). Catalysed by aspartate kinase: BWQ93_09630.
4-Phospho-L-aspartate <=> L-Aspartate 4-semialdehyde. L-Aspartate 4-semialdehyde + Orthophosphate + NADP+ <=> 4-Phospho-L-aspartate + NADPH + H+ (R02291, EC 1.2.1.11). Catalysed by aspartate-semialdehyde dehydrogenase: BWQ93_13240, BWQ93_18970.
3-Oxopropanoate <=> Acetyl-CoA. 3-Oxopropanoate + CoA + NAD+ <=> Acetyl-CoA + CO2 + NADH + H+ (R00705, EC 1.2.1.18, 1.2.1.27). Catalysed by malonate-semialdehyde dehydrogenase (acetylating) / methylmalonate-semialdehyde dehydrogenase: BWQ93_14780.
3-Oxopropanoate <=> Acetyl-CoA. 3-Oxopropanoate + CoA + NADP+ <=> Acetyl-CoA + CO2 + NADPH + H+ (R00706, EC 1.2.1.18). Catalysed by malonate-semialdehyde dehydrogenase (acetylating) / methylmalonate-semialdehyde dehydrogenase: BWQ93_14780.
6-Phospho-D-gluconate <=> 2-Dehydro-3-deoxy-6-phospho-D-gluconate. 6-Phospho-D-gluconate <=> 2-Dehydro-3-deoxy-6-phospho-D-gluconate + H2O (R02036, EC 4.2.1.12). Catalysed by phosphogluconate dehydratase: BWQ93_19005.
Oxaloacetate <=> Phosphoenolpyruvate. ATP + Oxaloacetate <=> ADP + Phosphoenolpyruvate + CO2 (R00341, EC 4.1.1.49). Catalysed by phosphoenolpyruvate carboxykinase (ATP): BWQ93_13490.
(Z)-But-2-ene-1,2,3-tricarboxylate <=> (2S,3R)-3-Hydroxybutane-1,2,3-tricarboxylate. (2S,3R)-3-Hydroxybutane-1,2,3-tricarboxylate <=> (Z)-But-2-ene-1,2,3-tricarboxylate + H2O (R04425, EC 4.2.1.99). Catalysed by aconitate hydratase A / 2-methylisocitrate dehydratase: BWQ93_18460.
Acetaldehyde <=> Acetate. Acetaldehyde + NAD+ + H2O <=> Acetate + NADH + H+ (R00710, EC 1.2.1.3). Catalysed by aldehyde dehydrogenase (NAD+): BWQ93_06870, BWQ93_07040, BWQ93_13080.
Glycolate <=> Glyoxylate. Glycolate + NAD+ <=> Glyoxylate + NADH + H+ (R00717, EC 1.1.1.26). Catalysed by glyoxylate reductase: BWQ93_03745.
Fumarate + Acetoacetate <=> 4-Fumarylacetoacetate. Acetoacetate + Fumarate <=> 4-Fumarylacetoacetate + H2O (R01364, EC 3.7.1.2). Catalysed by fumarylacetoacetate (FAA) hydrolase: BWQ93_08010.

This pathway is Microbial metabolism in diverse environments - Sphingopyxis sp. QXT-31.
KEGG pathway sphq01120
Class: Pathway map
